25571 (SBRG/Pseudomonas_putida_GEMs): Murein Recycling
Organism: an organism or community that the file does not name
32 reactions and 14 genes.
The model file names no subsystems; reactions are grouped by the subsystem or pathway that their identifiers have in BiGG, VMH, KEGG or MetaCyc, so a group may be only a fragment of its pathway.

1. L alanyl gamma L glutamate peptidase, EC 3.4.13.18
   L-alanine-L-glutamate + H2O -> L-Alanine + L-Glutamate  (cytosol)
   Genes: PP_0980 or PP_2017

2. murein D D endopeptidase murein3px4p periplasm
   H2O + Two disacharide linked murein units, tripeptide crosslinked tetrapeptide (A2pm->D-ala) (middle of chain) -> Two linked disacharide tetrapeptide and tripeptide murein units (uncrosslinked, middle of chain)  (compartment p)
   Genes: PP_2098 or PP_3794

3. murein lytic transglycosylase murein4p3p periplasm
   Two linked disacharide tetrapeptide and tripeptide murein units (uncrosslinked, middle of chain) -> N-Acetyl-D-glucosamine(anhydrous)N-Acetylmuramyl-tripeptide + N-Acetyl-D-glucosamine(anhydrous)N-Acetylmuramyl-tetrapeptide  (compartment p)
   Genes: PP_4805 or PP_4971 or PP_2130

4. N Acetyl D glucosamine anhydrous N Acetylmuramyl tripeptide amidase periplasm
   N-Acetyl-D-glucosamine(anhydrous)N-Acetylmuramyl-tripeptide + H2O -> L-alanine-D-glutamate-meso-2,6-diaminoheptanedioate + N-Acetyl-D-glucosamine(anhydrous)N-Acetylmuramic acid  (compartment p)
   Genes: PP_4897

5. GlcNAc anhMurNAc transport in via proton symport periplasm
   N-Acetyl-D-glucosamine(anhydrous)N-Acetylmuramic acid [compartment p] + H+ [compartment p] -> N-Acetyl-D-glucosamine(anhydrous)N-Acetylmuramic acid [cytosol] + H+ [cytosol]
   Genes: PP_1355

6. N Acetyl D glucosamine anhydrous N Acetylmuramyl beta 1 4 N acetylglucosaminidase
   N-Acetyl-D-glucosamine(anhydrous)N-Acetylmuramic acid + H2O -> N-Acetyl-D-glucosamine + 1,6-anhydrous-N-Acetylmuramate  (cytosol)
   Genes: PP_2145

7. 1 6 anhydrous N Acetylmuramate kinase
   1,6-anhydrous-N-Acetylmuramate + ATP + H2O -> N-acetylmuramate 6-phosphate + ADP + H+  (cytosol)
   Genes: 12633_00469

8. GlcNAc anhMurNAc tripeptide transport in via proton symport periplasm
   N-Acetyl-D-glucosamine(anhydrous)N-Acetylmuramyl-tripeptide [compartment p] + H+ [compartment p] -> N-Acetyl-D-glucosamine(anhydrous)N-Acetylmuramyl-tripeptide [cytosol] + H+ [cytosol]
   Genes: PP_1355

9. N Acetyl D glucosamine anhydrous N Acetylmuramyl tripeptide amidase
   N-Acetyl-D-glucosamine(anhydrous)N-Acetylmuramyl-tripeptide + H2O -> L-alanine-D-glutamate-meso-2,6-diaminoheptanedioate + N-Acetyl-D-glucosamine(anhydrous)N-Acetylmuramic acid  (cytosol)
   Genes: PP_0789

10. UDP N acetylmuramateL alanyl gamma D glutamyl meso diaminopimelate ligase
   L-alanine-D-glutamate-meso-2,6-diaminoheptanedioate + ATP + UDP-N-acetylmuramate -> ADP + H+ + Phosphate + UDP-N-acetylmuramoyl-L-alanyl-D-gamma-glutamyl-meso-2,6-diaminopimelate  (cytosol)
   Genes: PP_0547

11. N Acetyl D glucosamine anhydrous N Acetylmuramyl tripeptide beta 1 4 N acetylglucosaminidase
   N-Acetyl-D-glucosamine(anhydrous)N-Acetylmuramyl-tripeptide + H2O -> N-Acetyl-D-glucosamine + 1,6-anhydrous-N-Acetylmuramyl-tripeptide  (cytosol)
   Genes: PP_2145

12. anhydrous N Acetylmuramyl tripeptide amidase
   1,6-anhydrous-N-Acetylmuramyl-tripeptide + H2O -> L-alanine-D-glutamate-meso-2,6-diaminoheptanedioate + 1,6-anhydrous-N-Acetylmuramate  (cytosol)
   Genes: PP_0789

13. N Acetyl D glucosamine anhydrous N Acetylmuramyl tetrapeptide amidase periplasm
   N-Acetyl-D-glucosamine(anhydrous)N-Acetylmuramyl-tetrapeptide + H2O -> L-alanine-D-glutamate-meso-2,6-diaminoheptanedioate-D-alanine + N-Acetyl-D-glucosamine(anhydrous)N-Acetylmuramic acid  (compartment p)
   Genes: PP_4897

14. tetrapeptide L D carboxypeptidase periplasm
   L-alanine-D-glutamate-meso-2,6-diaminoheptanedioate-D-alanine + H2O -> L-alanine-D-glutamate-meso-2,6-diaminoheptanedioate + D-Alanine  (compartment p)

15. N Acetyl D glucosamine anhydrous N Acetylmuramyl tetrapeptide L D carboxypeptidase periplasmic
   N-Acetyl-D-glucosamine(anhydrous)N-Acetylmuramyl-tetrapeptide + H2O -> D-Alanine + N-Acetyl-D-glucosamine(anhydrous)N-Acetylmuramyl-tripeptide  (compartment p)

16. GlcNAc anhMurNAc tetrapeptide transport in via proton symport periplasm
   N-Acetyl-D-glucosamine(anhydrous)N-Acetylmuramyl-tetrapeptide [compartment p] + H+ [compartment p] -> N-Acetyl-D-glucosamine(anhydrous)N-Acetylmuramyl-tetrapeptide [cytosol] + H+ [cytosol]
   Genes: PP_1355

17. N Acetyl D glucosamine anhydrous N Acetylmuramyl tetrapeptide amidase
   N-Acetyl-D-glucosamine(anhydrous)N-Acetylmuramyl-tetrapeptide + H2O -> L-alanine-D-glutamate-meso-2,6-diaminoheptanedioate-D-alanine + N-Acetyl-D-glucosamine(anhydrous)N-Acetylmuramic acid  (cytosol)
   Genes: PP_0789

18. tetrapeptide L D carboxypeptidase
   L-alanine-D-glutamate-meso-2,6-diaminoheptanedioate-D-alanine + H2O -> L-alanine-D-glutamate-meso-2,6-diaminoheptanedioate + D-Alanine  (cytosol)
   Genes: PP_4799

19. UDP N acetylmuramateL alanyl gamma D glutamyl meso diaminopimelate D alanine ligase
   L-alanine-D-glutamate-meso-2,6-diaminoheptanedioate-D-alanine + ATP + UDP-N-acetylmuramate -> ADP + H+ + Phosphate + UDP-N-acetylmuramoyl-L-alanyl-D-gamma-glutamyl-meso-2,6-diaminopimelate-D-alanine  (cytosol)
   Genes: PP_0547

20. UDP N acetylmuramoyl L alanyl D gamma glutamyl meso 2 6 diaminopimelate D alanine L D carboxypeptidase
   H2O + UDP-N-acetylmuramoyl-L-alanyl-D-gamma-glutamyl-meso-2,6-diaminopimelate-D-alanine -> D-Alanine + UDP-N-acetylmuramoyl-L-alanyl-D-gamma-glutamyl-meso-2,6-diaminopimelate  (cytosol)
   Genes: PP_4799

21. N Acetyl D glucosamine anhydrous N Acetylmuramyl tetrapeptide L D carboxypeptidase
   N-Acetyl-D-glucosamine(anhydrous)N-Acetylmuramyl-tetrapeptide + H2O -> D-Alanine + N-Acetyl-D-glucosamine(anhydrous)N-Acetylmuramyl-tripeptide  (cytosol)
   Genes: PP_4799

22. N Acetyl D glucosamine anhydrous N Acetylmuramyl tetrapeptide beta 1 4 N acetylglucosaminidase
   N-Acetyl-D-glucosamine(anhydrous)N-Acetylmuramyl-tetrapeptide + H2O -> N-Acetyl-D-glucosamine + 1,6-anhydrous-N-Acetylmuramyl-tetrapeptide  (cytosol)
   Genes: PP_2145

23. anhydrous N Acetylmuramyl tetrapeptide amidase
   1,6-anhydrous-N-Acetylmuramyl-tetrapeptide + H2O -> L-alanine-D-glutamate-meso-2,6-diaminoheptanedioate-D-alanine + 1,6-anhydrous-N-Acetylmuramate  (cytosol)
   Genes: PP_0789

24. anhydrous N Acetylmuramyl tetrapeptide L D carboxypeptidase
   1,6-anhydrous-N-Acetylmuramyl-tetrapeptide + H2O -> D-Alanine + 1,6-anhydrous-N-Acetylmuramyl-tripeptide  (cytosol)
   Genes: PP_4799

25. murein D D endopeptidase murein5px4p periplasm
   H2O + Two disacharide linked murein units, pentapeptide crosslinked tetrapeptide (A2pm->D-ala) (middle of chain) -> Two linked disacharide pentapeptide and tetrapeptide murein units (uncrosslinked, middle of chain)  (compartment p)
   Genes: PP_2098 or PP_3794

26. murein D D endopeptidase murein4px4px4p periplasm
   H2O + Three disacharide linked murein units (tetrapeptide crosslinked tetrapeptide (A2pm->D-ala) & tetrapeptide corsslinked tetrapeptide (A2pm->D-ala)) (middle of chain) -> Three disacharide linked murein units (tetrapeptide crosslinked tetrapeptide (A2pm->D-ala), one uncrosslinked tetrapaptide) (middle of chain)  (compartment p)
   Genes: PP_2098 or PP_3794

27. murein lytic transglycosylase murein4px4p4p periplasm
   Three disacharide linked murein units (tetrapeptide crosslinked tetrapeptide (A2pm->D-ala), one uncrosslinked tetrapaptide) (middle of chain) -> N-Acetyl-D-glucosamine(anhydrous)N-Acetylmuramyl-tetrapeptide + Two disacharide linked murein units, tetrapeptide corsslinked tetrapeptide (A2pm->D-ala) (middle of chain)  (compartment p)
   Genes: PP_4805 or PP_4971 or PP_2130

28. murein D D endopeptidase murein4px4p periplasm
   H2O + Two disacharide linked murein units, tetrapeptide corsslinked tetrapeptide (A2pm->D-ala) (middle of chain) -> Two linked disacharide tetrapeptide murein units (uncrosslinked, middle of chain)  (compartment p)
   Genes: PP_2098 or PP_3794

29. murein lytic transglycosylase murein4p4p periplasm
   Two linked disacharide tetrapeptide murein units (uncrosslinked, middle of chain) -> 2 N-Acetyl-D-glucosamine(anhydrous)N-Acetylmuramyl-tetrapeptide  (compartment p)
   Genes: PP_4805 or PP_2130 or PP_4971

30. murein L D endopeptidase murein3px3p periplasm
   H2O + Two disacharide linked murein units, tripeptide crosslinked tripeptide (A2pm->A2pm) (middle of chain) -> Two linked disacharide tripeptide murein units (uncrosslinked, middle of chain)  (compartment p)

31. murein lytic transglycosylase murein3p3p periplasm
   Two linked disacharide tripeptide murein units (uncrosslinked, middle of chain) -> 2 N-Acetyl-D-glucosamine(anhydrous)N-Acetylmuramyl-tripeptide  (compartment p)
   Genes: PP_4805 or PP_4971 or PP_2130

32. murein L D endopeptidase murein5px3p periplasm
   H2O + Two disacharide linked murein units, pentapeptide corsslinked tripeptide (A2pm->A2pm) (middle of chain) -> Two linked disacharide pentapeptide and tripeptide murein units (uncrosslinked, middle of chain)  (compartment p)